Peptidoglycan biosynthesis in an organism or community that the file does not name
Subsystem of outputB (diCenzo-GC/Tn-Core), a genome-scale metabolic model of an organism or community that the file does not name. It holds 3 reactions and 3 genes.
The model file names no subsystems; reactions are grouped by the subsystem or pathway that their identifiers have in BiGG, VMH, KEGG or MetaCyc, so a group may be only a fragment of its pathway.

1. Undecaprenyl-diphosphate phosphohydrolase, EC 3.6.1.27
   H2O + Bactoprenyl diphosphate -> H+ + Phosphate + Undecaprenylphosphate  (cytosol)
   Genes: smc00408

2. UDPMurAc(oyl-L-Ala-D-gamma-Glu-L-Lys-D-Ala-D-Ala):undecaprenyl-, EC 2.7.8.13
   UDP-N-acetylmuramoyl-L-alanyl-D-glutamyl-6-carboxy-L-lysyl-D-alanyl- D-alanine + Undecaprenylphosphate <-> UMP + Undecaprenyl-diphospho-N-acetylmuramoyl-L-alanyl-D-glutamyl-meso-2-6-diaminopimeloyl-D-alanyl-D-alanine  (cytosol)
   Genes: smc01863

3. UDP-N-acetylglucosamine-N-acetylmuramyl-(pentapeptide)pyrophosphoryl-undecaprenol N-acetylglucosamine transferase, EC 2.4.1.227
   UDP-N-acetylglucosamine + Undecaprenyl-diphospho-N-acetylmuramoyl-L-alanyl-D-glutamyl-meso-2-6-diaminopimeloyl-D-alanyl-D-alanine <-> Undecaprenyl-diphospho-N-acetylmuramoyl--N-acetylglucosamine-L-ala-D-glu-meso-2-6-diaminopimeloyl-D-ala-D-ala + UDP  (cytosol)
   Genes: smc01866

Genes: smc00408, smc01866, smc01863